One subsystem of 195.3313 (emmamglass/Bacterial_Pathogens_GENRE_Database), a genome-scale metabolic model of Campylobacter coli: 4 reactions and 7 genes.
The model file names no subsystems; reactions are grouped by the subsystem or pathway that their identifiers have in BiGG, VMH, KEGG or MetaCyc, so a group may be only a fragment of its pathway.
The model names genes by KEGG entries, such as fau:Fraau_0450. These are probably homologs, not this organism's own genes.

1. rxn07804, EC 1.-.-.-
   Trinitrotoluene + 2 NADPH + 2 H+ <=> 4-Hydroxylamino-2,6-dinitrotoluene + H2O + 2 NADP  (cytosol)
   Genes: fau:Fraau_0450 or maq:Maqu_1067

2. rxn07807, EC 1.-.-.-
   2 NADH + 2 H+ + Trinitrotoluene <=> H2O + 2 NAD + 4-Hydroxylamino-2,6-dinitrotoluene  (cytosol)
   Genes: fau:Fraau_0450 or maq:Maqu_1067

3. rxn07832, EC 1.-.-.-
   2 NADH + 2 H+ + Trinitrotoluene <=> 2-Hydroxylamino-4,6-dinitrotoluene + H2O + 2 NAD  (cytosol)
   Genes: fau:Fraau_0450 or maq:Maqu_1067

4. rxn07824, EC 1.12.99.6, 1.2.7.1, 1.2.99.2
   2,4-Diamino-6-nitrotoluene <=> 2,4-Diamino-6-hydroxylaminotoluene  (cytosol)
   Genes: cni:Calni_0097 or thet:F1847_01700 or mel:Metbo_0485 or des:DSOUD_0077 or mmd:GYY_08350

Subsystem: Nitrotoluene degradation